One subsystem of Path2Models BMID000000141154, a genome-scale metabolic model of Haemophilus parainfluenzae (strain T3T1): 19 reactions and 29 genes.
The model assigns no subsystems; reactions are grouped by the KEGG pathway of their KEGG reaction, so a group may be only a fragment of its pathway. Arrows are two-way because the pipeline did not curate directions.

reaction | equation | compartment | EC | gene rule | PMID
D-fructose-1,6-bisphosphate D-glyceraldehyde-3-phosphate-lyase (glycerone-phosphate-forming) | D-fructofuranose 1,6-bisphosphate(4-) <-> D-glyceraldehyde 3-phosphate + glycerone phosphate | intracellular | 4.1.2.13 | PARA_08440 or MetaCyc_GH07_863_MONOMER | -
D-glyceraldehyde-3-phosphate:NAD+ oxidoreductase (phosphorylating) | H(+) + NADH(2-) + 3-phosphonato-D-glyceroyl phosphate(4-) <-> D-glyceraldehyde 3-phosphate + NAD(+) + phosphate | intracellular | 1.2.1.12, 1.2.1.13, 1.2.1.59 | PARA_00010 or MetaCyc_GH07_1_MONOMER | -
D-glyceraldehyde-3-phosphate aldose-ketose-isomerase | glycerone phosphate <-> D-glyceraldehyde 3-phosphate | intracellular | 5.3.1.1 | PARA_04930 or MetaCyc_GH07_503_MONOMER | -
Sedoheptulose-7-phosphate:D-glyceraldehyde-3-phosphate glycolaldehyde transferase | sedoheptulose 7-phosphate(2-) + D-glyceraldehyde 3-phosphate <-> D-xylulose 5-phosphate(2-) + D-ribose 5-phosphate | intracellular | 2.2.1.1 | PARA_01970 | -
D-ribose-5-phosphate aldose-ketose-isomerase | D-ribulose 5-phosphate(2-) <-> D-ribose 5-phosphate | intracellular | 5.3.1.20, 5.3.1.6 | PARA_06440 | -
D-Ribulose-5-phosphate 3-epimerase | D-xylulose 5-phosphate(2-) <-> D-ribulose 5-phosphate(2-) | intracellular | 5.1.3.1 | PARA_03900 or MetaCyc_GH07_390_MONOMER | -
D-Fructose 6-phosphate:D-glyceraldehyde-3-phosphate glycolaldehyde transferase | D-xylulose 5-phosphate(2-) + D-erythrose 4-phosphate(2-) <-> D-glyceraldehyde 3-phosphate + beta-D-fructofuranose 6-phosphate(2-) | intracellular | 2.2.1.1 | PARA_01970 | -
D-glyceraldehyde-3-phosphate:NADP+ oxidoreductase (phosphorylating) | H(+) + 3-phosphonato-D-glyceroyl phosphate(4-) + NADPH <-> NADP(+) + D-glyceraldehyde 3-phosphate + phosphate | intracellular | 1.2.1.13, 1.2.1.59 | PARA_00010 or MetaCyc_GH07_1_MONOMER | -
(S)-Malate:NADP+ oxidoreductase(oxaloacetate-decarboxylating) | CO(2) + pyruvate + NADPH <-> NADP(+) + (S)-malate | intracellular | 1.1.1.38, 1.1.1.39, 1.1.1.40, 4.1.1.3 | PARA_18380 or MetaCyc_GH07_1885_MONOMER | -
(S)-malate:NAD+ oxidoreductase | H(+) + NADH(2-) + oxaloacetate <-> NAD(+) + (S)-malate | intracellular | 1.1.1.299, 1.1.1.37, 1.1.1.38 | PARA_14070 or MetaCyc_GH07_1444_MONOMER | -
(S)-malate:NAD+ oxidoreductase (decarboxylating) | NAD(+) + (S)-malate <-> NADH(2-) + CO(2) + pyruvate | intracellular | 1.1.1.38, 1.1.1.39, 1.1.1.40, 4.1.1.3 | PARA_18380 or MetaCyc_GH07_2038_MONOMER or MetaCyc_GH07_1885_MONOMER | -
ATP:oxaloacetate carboxy-lyase (transphosphorylating;phosphoenolpyruvate-forming) | CO(2) + ADP + phosphoenolpyruvate <-> ATP + oxaloacetate | intracellular | 4.1.1.49 | PARA_03730 or PARA_17600 or MetaCyc_GH07_373_MONOMER or MetaCyc_GH07_1806_MONOMER | -
L-Aspartate:2-oxoglutarate aminotransferase | oxaloacetate + L-glutamate <-> 2-oxoglutarate + L-aspartate(1-) | intracellular | 2.6.1.1 | PARA_16700 or PARA_00920 or MetaCyc_GH07_1709_MONOMER | -
L-Alanine:2-oxoglutarate aminotransferase | pyruvate + L-glutamate <-> 2-oxoglutarate + L-alanine zwitterion | intracellular | 2.6.1.2 | PARA_00920 or PARA_16700 | -
phosphate:oxaloacetate carboxy-lyase (adding phosphate;phosphoenolpyruvate-forming) | H(+) + oxaloacetate + phosphate <-> CO(2) + H2O + phosphoenolpyruvate | intracellular | 4.1.1.31 | PARA_17600 or PARA_03730 | -
(S)-malate:NADP+ oxidoreductase | H(+) + oxaloacetate + NADPH <-> NADP(+) + (S)-malate | intracellular | 1.1.1.299, 1.1.1.82 | PARA_14070 | -
D-Fructose-1,6-bisphosphate 1-phosphohydrolase | H2O + D-fructofuranose 1,6-bisphosphate(4-) <-> beta-D-fructofuranose 6-phosphate(2-) + phosphate | intracellular | 3.1.3.11 | PARA_05880 or PARA_18310 or PARA_09800 or MetaCyc_GH07_598_MONOMER or MetaCyc_GH07_1878_MONOMER | -
Sedoheptulose 1,7-bisphosphate D-glyceraldehyde-3-phosphate-lyase | D-erythrose 4-phosphate(2-) + glycerone phosphate <-> sedoheptulose 1,7-bisphosphate(4-) | intracellular | 4.1.2.-, 4.1.2.13 | PARA_08440 | -
ATP:3-phospho-D-glycerate 1-phosphotransferase | 3-phosphonato-D-glyceroyl phosphate(4-) + ADP <-> 3-phospho-D-glycerate + ATP | intracellular | 2.7.2.3 | PARA_08450 or MetaCyc_GH07_864_MONOMER | -

Subsystem: Carbon fixation in photosynthetic organisms